One subsystem of AGORA 1.03 Yersinia enterocolitica subsp. enterocolitica 8081, a genome-scale metabolic model of Yersinia enterocolitica subsp. enterocolitica 8081: 5 reactions and 4 genes.

1. Propanoate:CoA ligase (AMP-forming) irreversible
   ATP + H+ + propionate => Propinol adenylate + Diphosphate  (cytosol)
   Genes: g.26596.CDS.37

2. Propinol Adenylate:Coa Ligase (AMP-Forming) Ec:6.2.1.17 Ec:6.2.1.1
   Propinol adenylate + CoA <=> AMP + H+ + Propanoyl-CoA  (cytosol)
   Genes: g.26596.CDS.37

3. ATP:(R)-Glycerate 3-Phosphotransferase Ec:2.7.1.31
   ATP + D-glycerate => 3-Phospho-D-glycerate + ADP + H+  (cytosol)
   Genes: g.26596.CDS.244 or g.26596.CDS.2462

4. Isocitrate:NADP+ Oxidoreductase (Decarboxylating) Ec:1.1.1.42
   Isocitrate + NADP+ <=> oxalatosuccinate(3-) + H+ + NADPH  (cytosol)
   Genes: g.26596.CDS.1329

5. Oxalosuccinate:NADP+ Oxidoreductase (Decarboxylating) Ec:1.1.1.42
   oxalatosuccinate(3-) + H+ => 2-Oxoglutarate + CO2  (cytosol)
   Genes: g.26596.CDS.1329

Genes: g.26596.CDS.1329, g.26596.CDS.37, g.26596.CDS.244, g.26596.CDS.2462

Subsystem: Unassigned